One subsystem of 1219382.0 (lanl/friendlyNets), a genome-scale metabolic model of Acinetobacter nectaris: 119 reactions and 125 genes.
The model file names no subsystems; reactions are grouped by the subsystem or pathway that their identifiers have in BiGG, VMH, KEGG or MetaCyc, so a group may be only a fragment of its pathway.

reaction | equation | compartment | EC | gene rule | PMID
ADNt2r | H+ [extracellular space] + Adenosine [extracellular space] <=> Adenosine [cytosol] + H+ [cytosol] | several | - | MCF9045922.1 | -
Transport of dicarboxylates, extracellular | Fumarate [extracellular space] + H+ [extracellular space] <=> Fumarate [cytosol] + H+ [cytosol] | several | 2.A.56.-.- | MCF9045826.1 or MCF9047199.1 | -
hydrogenase (ubiquinone-8: 2 protons) (periplasm) | H2 [cytosol] + Ubiquinone-8 [cytosol] + 2 H+ [cytosol] => Ubiquinol-8 [cytosol] + 2 H+ [extracellular space] | several | 1.18.99.1 | MCF9045926.1 | -
Transport of succinate, extracellular | Succinate [extracellular space] + H+ [extracellular space] <=> Succinate [cytosol] + H+ [cytosol] | several | 2.A.56.-.- | MCF9045826.1 or MCF9047199.1 | -
L-methionine R-oxide transport via ABC system | L-methionine R-oxide [extracellular space] + H2O [cytosol] + ATP [cytosol] => L-methionine R-oxide [cytosol] + ADP [cytosol] + Phosphate [cytosol] + H+ [cytosol] | several | - | MCF9047185.1 and (MCF9045289.1 or MCF9045856.1) and (MCF9045854.1 or MCF9046082.1 or MCF9045291.1) | -
Lead (Pb+2) ABC transporter | Pb [cytosol] + H2O [cytosol] + ATP [cytosol] => Pb [extracellular space] + ADP [cytosol] + Phosphate [cytosol] + H+ [cytosol] | several | - | MCF9045893.1 | -
glycine transport in/out via proton symport | Glycine [extracellular space] + H+ [extracellular space] <=> Glycine [cytosol] + H+ [cytosol] | several | 2.A.3.1.- | MCF9047076.1 or MCF9046197.1 | -
deoxyuridine transport in via proton symport (periplasm) | Deoxyuridine [extracellular space] + H+ [extracellular space] <=> Deoxyuridine [cytosol] + H+ [cytosol] | several | - | MCF9045922.1 | -
phosphate ABC transporter permease protein | PPi [cytosol] + H+ [cytosol] => PPi [extracellular space] + H+ [extracellular space] | several | - | MCF9045280.1 or MCF9046712.1 | -
Transport of putrescine, extracellular | Putrescine [extracellular space] + H+ [extracellular space] => Putrescine [cytosol] + H+ [cytosol] | several | - | MCF9046363.1 | -
salicin transport via PEP:Pyr PTS | Phosphoenolpyruvate [cytosol] + Salicin [extracellular space] <=> Salicin-6P [cytosol] + Pyruvate [cytosol] | several | - | MCF9046706.1 | -
D-glucosamine transport via PEP:Pyr PTS | GLUM [extracellular space] + Phosphoenolpyruvate [cytosol] <=> D-Glucosamine phosphate [cytosol] + Pyruvate [cytosol] | several | - | MCF9046706.1 | -
D-fructose transport via PEP:Pyr PTS | D-Fructose [extracellular space] + Phosphoenolpyruvate [cytosol] <=> D-fructose-1-phosphate [cytosol] + Pyruvate [cytosol] | several | - | MCF9046706.1 or MCF9046704.1 or MCF9046704.1 or MCF9046706.1 | -
mannitol transport via PEP:Pyr PTS | D-Mannitol [extracellular space] + Phosphoenolpyruvate [cytosol] <=> D-mannitol-1-phosphate [cytosol] + Pyruvate [cytosol] | several | - | MCF9046706.1 | -
maltose transport via PEP:Pyr PTS | Maltose [extracellular space] + Phosphoenolpyruvate [cytosol] <=> maltose-6-phosphate [cytosol] + Pyruvate [cytosol] | several | - | MCF9046706.1 | -
sucrose transport via PEP:Pyr PTS | Sucrose [extracellular space] + Phosphoenolpyruvate [cytosol] <=> 6-Phosphosucrose [cytosol] + Pyruvate [cytosol] | several | - | MCF9046706.1 | -
Galactitol transport via PEP:Pyr PTS | Dulcose [extracellular space] + Phosphoenolpyruvate [cytosol] <=> Galactitol 1-phosphate [cytosol] + Pyruvate [cytosol] | several | - | MCF9046706.1 | -
N-Acetyl-D-glucosamine transport via PEP:Pyr PTS | N-Acetyl-D-glucosamine [extracellular space] + Phosphoenolpyruvate [cytosol] <=> N-Acetyl-D-glucosamine 6-phosphate [cytosol] + Pyruvate [cytosol] | several | - | MCF9046706.1 | -
arbutin transport via PEP:Pyr PTS | Ursin [extracellular space] + Phosphoenolpyruvate [cytosol] <=> Arbutin-6P [cytosol] + Pyruvate [cytosol] | several | - | MCF9046706.1 | -
D-sorbitol transport via PEP:Pyr PTS (periplasm) | Sorbitol [extracellular space] + Phosphoenolpyruvate [cytosol] <=> Sorbitol 6-phosphate [cytosol] + Pyruvate [cytosol] | several | - | MCF9046706.1 | -
D-mannose transport via PEP:Pyr PTS | D-Mannose [extracellular space] + Phosphoenolpyruvate [cytosol] <=> D-mannose-6-phosphate [cytosol] + Pyruvate [cytosol] | several | - | MCF9046706.1 | -
D-glucose transport via PEP:Pyr PTS | D-Glucose [extracellular space] + Phosphoenolpyruvate [cytosol] <=> D-glucose-6-phosphate [cytosol] + Pyruvate [cytosol] | several | - | MCF9046706.1 or MCF9046706.1 | -
trehalose transport via PEP:Pyr PTS | TRHL [extracellular space] + Phosphoenolpyruvate [cytosol] <=> Trehalose 6-phosphate [cytosol] + Pyruvate [cytosol] | several | - | MCF9046706.1 | -
Cadmium-translocating P-type ATPase | Cd2+ [cytosol] + H2O [cytosol] + ATP [cytosol] => Cd2+ [extracellular space] + ADP [cytosol] + Phosphate [cytosol] + H+ [cytosol] | several | 3.6.3.3, 3.6.3.46, 3.A.3.-.- | MCF9045893.1 | -
cadminum transport out via antiport | H+ [extracellular space] + K+ [extracellular space] + Cd2+ [cytosol] <=> H+ [cytosol] + K+ [cytosol] + Cd2+ [extracellular space] | several | - | MCF9047006.1 or MCF9047322.1 or MCF9045655.1 | -
INSt2r | Inosine [extracellular space] + H+ [extracellular space] <=> Inosine [cytosol] + H+ [cytosol] | several | - | MCF9045922.1 | -
ATP phosphohydrolase (glycerol-3-phosphate-importing) | Glycerol-3-phosphate [extracellular space] + H2O [cytosol] + ATP [cytosol] => ADP [cytosol] + Phosphate [cytosol] + H+ [cytosol] + Glycerol-3-phosphate [cytosol] | several | 3.6.3.20, 7.6.2.j | MCF9046821.1 or MCF9046822.1 | -
Na+/glutamate symport | L-Glutamate [extracellular space] + Na+ [extracellular space] <=> Na+ [cytosol] + L-Glutamate [cytosol] | several | - | MCF9046916.1 | -
GLUt2 | L-Glutamate [extracellular space] + H+ [extracellular space] <=> L-Glutamate [cytosol] + H+ [cytosol] | several | - | MCF9046699.1 or MCF9046699.1 or MCF9046916.1 | -
Glucose dehydrogenase (ubiquinone-8 as acceptor) (periplasm) | D-Glucose [cytosol] + Ubiquinone-8 [extracellular space] + H2O [cytosol] => GLCN [cytosol] + Ubiquinol-8 [extracellular space] + H+ [cytosol] | several | - | MCF9046285.1 or MCF9046336.1 | -
Transport of cytidine, extracellular | Cytidine [extracellular space] + H+ [extracellular space] <=> Cytidine [cytosol] + H+ [cytosol] | several | - | MCF9045922.1 | -
NAD(P) transhydrogenase (periplasm) | NADH [cytosol] + NADP [cytosol] + 2 H+ [extracellular space] <=> NAD [cytosol] + NADPH [cytosol] + 2 H+ [cytosol] | several | 1.6.1.1 | MCF9046456.1 or MCF9046454.1 or MCF9046455.1 or MCF9045237.1 | -
Transport of thymidine, extracellular | Thymidine [extracellular space] + H+ [extracellular space] <=> Thymidine [cytosol] + H+ [cytosol] | several | - | MCF9045922.1 | -
oligopeptide-transporting ATPase | Cys-Gly [extracellular space] + H2O [cytosol] + ATP [cytosol] => Cys-Gly [cytosol] + ADP [cytosol] + Phosphate [cytosol] + H+ [cytosol] | several | 3.6.3.23, 3.A.1.5.- | MCF9047252.1 or MCF9047254.1 or MCF9047251.1 | -
Ammonia transport via diffusion | NH3 [extracellular space] <=> NH3 [cytosol] | several | - | MCF9045745.1 | -
hexanesulfonate transport via ABC system | hexanesulfonate [extracellular space] + H2O [cytosol] + ATP [cytosol] => hexanesulfonate [cytosol] + ADP [cytosol] + Phosphate [cytosol] + H+ [cytosol] | several | - | MCF9045436.1 or MCF9045437.1 | -
potassium irreversible transport via proton symporter | K+ [extracellular space] + H+ [extracellular space] <=> K+ [cytosol] + H+ [cytosol] | several | 2.A.37.-.- | MCF9046713.1 | -
phosphate-transporting ATPase | Phosphate [extracellular space] + H2O [cytosol] + ATP [cytosol] => ADP [cytosol] + 2 Phosphate [cytosol] + H+ [cytosol] | several | 3.6.3.27, 3.A.1.7.-, 7.3.2.1 | MCF9046548.1 or MCF9045868.1 or MCF9045866.1 or MCF9046550.1 or MCF9046547.1 or MCF9045867.1 or MCF9046549.1 or MCF9046371.1 or MCF9045869.1 | -
Proline-specific permease | GABA [extracellular space] + H+ [extracellular space] <=> GABA [cytosol] + H+ [cytosol] | several | - | MCF9046662.1 | -
nonpolar-amino-acid-transporting ATPase | L-Methionine [extracellular space] + H2O [cytosol] + ATP [cytosol] => ADP [cytosol] + Phosphate [cytosol] + L-Methionine [cytosol] + H+ [cytosol] | several | 3.6.3.22 | (MCF9047185.1 and (MCF9045289.1 or MCF9045856.1) and (MCF9045854.1 or MCF9046082.1 or MCF9045291.1)) or MCF9045855.1 or MCF9045290.1 | -
cytochrome oxidase bo3 (ubiquinol-8: 2.5 protons) | 0.5 O2 [cytosol] + 2.5 H+ [cytosol] + Ubiquinol-8 [cytosol] => H2O [cytosol] + 2.5 H+ [extracellular space] + Ubiquinone-8 [cytosol] | several | - | MCF9046877.1 or (MCF9045925.1 and MCF9045926.1) or MCF9046876.1 or MCF9046878.1 or MCF9046347.1 or MCF9046875.1 | -
Transport of deoxyadenosine, extracellular | Deoxyadenosine [extracellular space] + H+ [extracellular space] <=> Deoxyadenosine [cytosol] + H+ [cytosol] | several | - | MCF9045922.1 | -
Uridine permease | Uridine [extracellular space] + H+ [extracellular space] <=> H+ [cytosol] + Uridine [cytosol] | several | - | MCF9045922.1 | -
ATP phosphohydrolase (polar-amino-acid-importing) | L-Histidine [extracellular space] + H2O [cytosol] + ATP [cytosol] => L-Histidine [cytosol] + ADP [cytosol] + Phosphate [cytosol] + H+ [cytosol] | several | 3.6.3.21 | MCF9046218.1 or MCF9046601.1 or MCF9046604.1 or MCF9046602.1 or MCF9046603.1 | -
Transport of deoxycytidine, extracellular | Deoxycytidine [extracellular space] + H+ [extracellular space] <=> H+ [cytosol] + Deoxycytidine [cytosol] | several | - | MCF9045922.1 | -
ethanesulfonate transport via ABC system | ethanesulfonate [extracellular space] + H2O [cytosol] + ATP [cytosol] => ethanesulfonate [cytosol] + ADP [cytosol] + Phosphate [cytosol] + H+ [cytosol] | several | - | MCF9045436.1 or MCF9045437.1 | -
ATP phosphohydrolase (taurine-importing) | Taurine [extracellular space] + H2O [cytosol] + ATP [cytosol] => Taurine [cytosol] + ADP [cytosol] + Phosphate [cytosol] + H+ [cytosol] | several | 3.6.3.36, 3.A.1.17.- | MCF9047055.1 or MCF9047054.1 or MCF9047053.1 | -
D-serine transport via proton symport | D-Serine [extracellular space] + H+ [extracellular space] <=> D-Serine [cytosol] + H+ [cytosol] | several | 2.A.3.1.- | MCF9047076.1 or MCF9046197.1 | -
spermidine transport via ABC system | Spermidine [extracellular space] + H2O [cytosol] + ATP [cytosol] => Spermidine [cytosol] + ADP [cytosol] + Phosphate [cytosol] + H+ [cytosol] | several | 3.6.3.31 | MCF9047481.1 and MCF9046615.1 | -
SERt2 | L-Serine [extracellular space] + H+ [extracellular space] <=> L-Serine [cytosol] + H+ [cytosol] | several | 2.A.42.-.- | MCF9047076.1 or MCF9046197.1 | -
D-methionine transport via ABC system | D-Methionine [extracellular space] + H2O [cytosol] + ATP [cytosol] => D-Methionine [cytosol] + ADP [cytosol] + Phosphate [cytosol] + H+ [cytosol] | several | 7.4.2.j | MCF9047185.1 and (MCF9045289.1 or MCF9045856.1) and (MCF9045854.1 or MCF9046082.1 or MCF9045291.1) | -
Aspartate-H+ symport | L-Aspartate [extracellular space] + H+ [extracellular space] <=> L-Aspartate [cytosol] + H+ [cytosol] | several | - | MCF9046699.1 or MCF9046916.1 or MCF9046699.1 | -
L-alanine transport in via proton symport | L-Alanine [extracellular space] + H+ [extracellular space] <=> L-Alanine [cytosol] + H+ [cytosol] | several | - | MCF9046759.1 | -
Alanine-Sodium symporter | L-Alanine [extracellular space] + Na+ [extracellular space] <=> L-Alanine [cytosol] + Na+ [cytosol] | several | - | MCF9046759.1 | -
deoxyguanosine transport in via proton symport (periplasm) | Deoxyguanosine [extracellular space] + H+ [extracellular space] <=> H+ [cytosol] + Deoxyguanosine [cytosol] | several | - | MCF9045922.1 | -
putrescine transport via ABC system | H2O [cytosol] + ATP [cytosol] + Putrescine [extracellular space] => ADP [cytosol] + Phosphate [cytosol] + H+ [cytosol] + Putrescine [cytosol] | several | 3.6.3.31 | MCF9047481.1 and MCF9046615.1 | -
Xanthine ion-coupled transport | XAN [extracellular space] + H+ [extracellular space] <=> H+ [cytosol] + XAN [cytosol] | several | 2.A.40.-.- | MCF9045177.1 | -
NADH dehydrogenase (ubiquinone-8 & 3.5 protons) | NADH [cytosol] + 4.5 H+ [cytosol] + Ubiquinone-8 [cytosol] <=> NAD [cytosol] + 3.5 H+ [extracellular space] + Ubiquinol-8 [cytosol] | several | 1.6.5.3 | MCF9046432.1 and MCF9046423.1 and MCF9046434.1 and MCF9046428.1 and MCF9046432.1 and MCF9046430.1 and MCF9046433.1 and MCF9046426.1 and MCF9046425.1 and MCF9046422.1 and MCF9046427.1 and MCF9046431.1 and MCF9046424.1 and MCF9046429.1 | -
allantoin transport in via proton symport | Allantoin [extracellular space] + H+ [extracellular space] <=> H+ [cytosol] + Allantoin [cytosol] | several | - | MCF9046460.1 | -
deoxyinosine transport in via proton symport (periplasm) | Deoxyinosine [extracellular space] + H+ [extracellular space] <=> Deoxyinosine [cytosol] + H+ [cytosol] | several | - | MCF9045922.1 | -
D-alanine transport via proton symport | D-Alanine [extracellular space] + H+ [extracellular space] <=> H+ [cytosol] + D-Alanine [cytosol] | several | 2.A.3.1.- | MCF9046759.1 or MCF9047076.1 or MCF9046197.1 or MCF9047076.1 or MCF9046197.1 | -
cytosine transport in via proton symport | Cytosine [extracellular space] + H+ [extracellular space] <=> Cytosine [cytosol] + H+ [cytosol] | several | - | MCF9046460.1 | -
ATP phosphohydrolase (polar-amino-acid-importing) | H2O [cytosol] + ATP [cytosol] + L-Aspartate [extracellular space] => ADP [cytosol] + Phosphate [cytosol] + L-Aspartate [cytosol] + H+ [cytosol] | several | 3.6.3.21 | MCF9047099.1 | -
K(+)-importing ATPase | H2O [cytosol] + ATP [cytosol] + K+ [extracellular space] => ADP [cytosol] + Phosphate [cytosol] + H+ [cytosol] + K+ [cytosol] | several | 3.6.3.10, 3.6.3.12, 7.2.2.d | MCF9046314.1 or MCF9046312.1 or MCF9046313.1 | -
Thiamine transporter | Thiamin [extracellular space] + H+ [extracellular space] <=> Thiamin [cytosol] + H+ [cytosol] | several | - | MCF9046460.1 | -
iron (II) transport via diffusion (extracellular to periplasm) | Fe2+ [cytosol] <=> Fe2+ [extracellular space] | several | - | MCF9045766.1 | -
Maltose-ABC transport | H2O [cytosol] + ATP [cytosol] + Maltose [extracellular space] => Maltose [cytosol] + ADP [cytosol] + Phosphate [cytosol] + H+ [cytosol] | several | 3.6.3.18, 3.6.3.19, 3.A.1.1.- | MCF9046819.1 or MCF9047480.1 or MCF9046614.1 or MCF9047479.1 or MCF9046820.1 or MCF9046617.1 | -
ATP phosphohydrolase (polar-amino-acid-importing) | H2O [cytosol] + ATP [cytosol] + L-Glutamate [extracellular space] => ADP [cytosol] + Phosphate [cytosol] + L-Glutamate [cytosol] + H+ [cytosol] | several | 3.6.3.21 | MCF9047099.1 | -
Isethionate transport via ABC system | Isethionate [extracellular space] + H2O [cytosol] + ATP [cytosol] => Isethionate [cytosol] + ADP [cytosol] + Phosphate [cytosol] + H+ [cytosol] | several | - | MCF9045436.1 or MCF9045437.1 | -
butanesulfonate transport via ABC system | butanesulfonate [extracellular space] + H2O [cytosol] + ATP [cytosol] => ADP [cytosol] + Phosphate [cytosol] + H+ [cytosol] + butanesulfonate [cytosol] | several | - | MCF9045436.1 or MCF9045437.1 | -
Inorganic phosphate transporter | Phosphate [cytosol] + H+ [cytosol] => Phosphate [extracellular space] + H+ [extracellular space] | several | 2.A.20.-.- | MCF9045280.1 or MCF9046712.1 | -
L-tryptophan transport in via proton symport | L-Tryptophan [extracellular space] + H+ [extracellular space] <=> L-Tryptophan [cytosol] + H+ [cytosol] | several | 2.A.3.1.- | MCF9045266.1 or MCF9046393.1 or MCF9046392.1 | -
sulfate-transporting ATPase | Sulfate [extracellular space] + H2O [cytosol] + ATP [cytosol] => ADP [cytosol] + Phosphate [cytosol] + Sulfate [cytosol] + H+ [cytosol] | several | 3.6.3.25 | MCF9046075.1 and MCF9046076.1 and MCF9046077.1 and (MCF9047056.1 or MCF9046073.1) | -
sulfate transport in via proton symport | Sulfate [extracellular space] + H+ [extracellular space] <=> Sulfate [cytosol] + H+ [cytosol] | several | 2.A.53.-.- | MCF9047197.1 | -
Proton sodium antiport | H+ [cytosol] + Na+ [extracellular space] <=> H+ [extracellular space] + Na+ [cytosol] | several | - | MCF9046337.1 | -
Glycine betaine transport via proton symport, reversible | BET [extracellular space] + H+ [extracellular space] <=> H+ [cytosol] + BET [cytosol] | several | 2.A.1.6.- | MCF9046235.1 or MCF9046034.1 | -
manganese transport in via proton symport | Mn2+ [extracellular space] + H+ [extracellular space] => Mn2+ [cytosol] + H+ [cytosol] | several | 2.A.55.-.- | MCF9045664.1 | -
cobalt (Co+2) transport via diffusion (extracellular to periplasm) | Co2+ [cytosol] <=> Co2+ [extracellular space] | several | - | MCF9045588.1 or MCF9046909.1 | -
L-methionine S-oxide transport via ABC system | L-Methionine S-oxide [extracellular space] + H2O [cytosol] + ATP [cytosol] => ADP [cytosol] + Phosphate [cytosol] + H+ [cytosol] + L-Methionine S-oxide [cytosol] | several | - | MCF9047185.1 and (MCF9045289.1 or MCF9045856.1) and (MCF9045854.1 or MCF9046082.1 or MCF9045291.1) | -
Mercury (Hg+2) ABC transporter (periplasm) | Hg2+ [cytosol] + H2O [cytosol] + ATP [cytosol] => Hg2+ [extracellular space] + ADP [cytosol] + Phosphate [cytosol] + H+ [cytosol] | several | - | MCF9045893.1 | -
ethanolamine transport in/out via proton symport | Aminoethanol [extracellular space] + H+ [extracellular space] <=> H+ [cytosol] + Aminoethanol [cytosol] | several | 2.A.3.5.- | MCF9045223.1 | -
D-malate transport in via proton symport | D-Malate [extracellular space] + H+ [extracellular space] <=> D-Malate [cytosol] + H+ [cytosol] | several | - | MCF9047199.1 | -
phosphate transport in/out via three Na+ symporter | Phosphate [extracellular space] + 3 Na+ [extracellular space] <=> Phosphate [cytosol] + 3 Na+ [cytosol] | several | 2.A.58.-.- | MCF9046440.1 | -
cytochrome oxidase bd (menaquinol-8: 2 protons) (periplasm) | 0.5 O2 [cytosol] + 2 H+ [cytosol] + Menaquinol 8 [cytosol] => H2O [cytosol] + 2 H+ [extracellular space] + Menaquinone 8 [cytosol] | several | - | MCF9045925.1 or MCF9046347.1 or MCF9046875.1 or MCF9046877.1 or MCF9045926.1 or MCF9046878.1 or MCF9046876.1 | -
sulfoacetate transport via ABC system | Sulfoacetate [extracellular space] + H2O [cytosol] + ATP [cytosol] => ADP [cytosol] + Phosphate [cytosol] + H+ [cytosol] + Sulfoacetate [cytosol] | several | - | MCF9045436.1 or MCF9045437.1 | -
thiosulfate transport via ABC system | H2S2O3 [extracellular space] + H2O [cytosol] + ATP [cytosol] => ADP [cytosol] + Phosphate [cytosol] + H+ [cytosol] + H2S2O3 [cytosol] | several | 3.6.3.25, 7.3.2.d | MCF9047056.1 or MCF9046073.1 or MCF9046077.1 | -
TYRt6 | L-Tyrosine [extracellular space] + H+ [extracellular space] <=> H+ [cytosol] + L-Tyrosine [cytosol] | several | 2.A.3.1.- | MCF9045266.1 or MCF9046393.1 or MCF9046392.1 | -
choline transport via proton symport (periplasm) | Choline [extracellular space] + H+ [extracellular space] <=> H+ [cytosol] + Choline [cytosol] | several | - | MCF9045887.1 | -
methanesulfonate transport via ABC system | methanesulfonate [extracellular space] + H2O [cytosol] + ATP [cytosol] => ADP [cytosol] + Phosphate [cytosol] + H+ [cytosol] + methanesulfonate [cytosol] | several | - | MCF9045436.1 or MCF9045437.1 | -
Uracil permease | Uracil [extracellular space] + H+ [extracellular space] <=> H+ [cytosol] + Uracil [cytosol] | several | 2.A.40.-.- | MCF9047005.1 or MCF9046460.1 | -
ATP phosphohydrolase (polar-amino-acid-importing) | L-Glutamine [extracellular space] + H2O [cytosol] + ATP [cytosol] => ADP [cytosol] + Phosphate [cytosol] + L-Glutamine [cytosol] + H+ [cytosol] | several | 3.6.3.21, 7.4.2.1 | MCF9047278.1 or MCF9047277.1 or MCF9047279.1 | -
Potassium uptake | K+ [extracellular space] <=> K+ [cytosol] | several | 1.A.1.-.- | MCF9046484.1 | -
thymine transport in/out via proton symport | Thymine [extracellular space] + H+ [extracellular space] <=> Thymine [cytosol] + H+ [cytosol] | several | - | MCF9047005.1 | -
PHEt6 | L-Phenylalanine [extracellular space] + H+ [extracellular space] <=> L-Phenylalanine [cytosol] + H+ [cytosol] | several | 2.A.3.1.- | MCF9045266.1 or MCF9046393.1 or MCF9046392.1 | -
Maltose permease MAL31 | L-Malate [extracellular space] + H+ [extracellular space] <=> H+ [cytosol] + L-Malate [cytosol] | several | 2.A.56.-.- | MCF9045826.1 | -
D-alanyl-D-alanine (DalaDala) transport via ABC system (periplasm) | Ala-Ala [extracellular space] + H2O [cytosol] + ATP [cytosol] => ADP [cytosol] + Phosphate [cytosol] + H+ [cytosol] + Ala-Ala [cytosol] | several | 3.6.3.23 | MCF9047252.1 or MCF9047254.1 or MCF9047251.1 | -
H2Ot5 | H2O [cytosol] => H2O [extracellular space] | several | - | - | -
ATP phosphohydrolase (ferric-ion-transporting) | fe3 [extracellular space] + H2O [cytosol] + ATP [cytosol] => ADP [cytosol] + Phosphate [cytosol] + H+ [cytosol] + fe3 [cytosol] | several | 3.6.3.30, 7.2.2.e | - | -
O2 transport via diffusion | O2 [extracellular space] <=> O2 [cytosol] | several | - | - | -
CO2 transporter via diffusion | CO2 [extracellular space] <=> CO2 [cytosol] | several | - | - | -
Glycogen transport via proton symport | H+ [extracellular space] + Glycogen [extracellular space] => Glycogen [cytosol] + H+ [cytosol] | several | - | - | -
calcium transport in/out via proton antiporter | Ca2+ [extracellular space] + H+ [cytosol] => Ca2+ [cytosol] + H+ [extracellular space] | several | 2.A.19.-.- | - | -
Biotin ABC transporter | H2O [cytosol] + ATP [cytosol] + BIOT [extracellular space] => ADP [cytosol] + Phosphate [cytosol] + H+ [cytosol] + BIOT [cytosol] | several | - | - | -
1,2 diacylglycerol transport via flipping (periplasm to cytoplasm, n-C18:0) | 1,2-Diacyl-sn-glycerol dioctadecanoyl [extracellular space] => 1,2-Diacyl-sn-glycerol dioctadecanoyl [cytosol] | several | - | - | -
Chloride/proton antiport | H+ [cytosol] + 2 Cl- [extracellular space] => H+ [extracellular space] + 2 Cl- [cytosol] | several | - | - | -
ornithine transport via ABC system | Ornithine [extracellular space] + H2O [cytosol] + ATP [cytosol] => Ornithine [cytosol] + ADP [cytosol] + Phosphate [cytosol] + H+ [cytosol] | several | 3.6.3.21 | MCF9046218.1 or MCF9046601.1 or MCF9046604.1 or MCF9046602.1 or MCF9046603.1 | -
arginine/ornithine antiporter (periplasm) | L-Arginine [extracellular space] + Ornithine [cytosol] <=> L-Arginine [cytosol] + Ornithine [extracellular space] | several | - | MCF9046700.1 | -
Copper transport via ABC system | Cu2+ [extracellular space] + H2O [cytosol] + ATP [cytosol] => Cu2+ [cytosol] + ADP [cytosol] + Phosphate [cytosol] + H+ [cytosol] | several | - | MCF9045893.1 | -
Copper-transporting ATPase | H2O [cytosol] + ATP [cytosol] + Cu2+ [cytosol] => ADP [cytosol] + Phosphate [cytosol] + Cu2+ [extracellular space] + H+ [cytosol] | several | 3.6.3.-, 3.6.3.4, 3.A.3.-.- | MCF9045893.1 | -
zinc transport via ABC system | Zn2+ [extracellular space] + H2O [cytosol] + ATP [cytosol] => Zn2+ [cytosol] + ADP [cytosol] + Phosphate [cytosol] + H+ [cytosol] | several | 3.A.1.15.-, 7.2.2.s | MCF9046718.1 or MCF9046720.1 or MCF9046717.1 | -
ZN2t4 | Zn2+ [cytosol] + H+ [extracellular space] + K+ [extracellular space] <=> Zn2+ [extracellular space] + H+ [cytosol] + K+ [cytosol] | several | - | MCF9047006.1 or MCF9047322.1 or MCF9045655.1 | -
ATP phosphohydrolase (polar-amino-acid-importing) | L-Lysine [extracellular space] + H2O [cytosol] + ATP [cytosol] => ADP [cytosol] + Phosphate [cytosol] + L-Lysine [cytosol] + H+ [cytosol] | several | 3.6.3.21 | MCF9046218.1 or MCF9046601.1 or MCF9046604.1 or MCF9046602.1 or MCF9046603.1 | -
L-lysine transport in via proton symport (periplasm) | L-Lysine [extracellular space] + H+ [extracellular space] <=> L-Lysine [cytosol] + H+ [cytosol] | several | - | MCF9045175.1 | -
L-lysine transport out via proton antiport reversible | L-Lysine [cytosol] + H+ [extracellular space] <=> L-Lysine [extracellular space] + H+ [cytosol] | several | - | MCF9045217.1 or MCF9045984.1 or MCF9046190.1 or MCF9047410.1 | -
L-proline transport via diffusion (extracellular to periplasm) | L-Proline [cytosol] <=> L-Proline [extracellular space] | several | - | MCF9046235.1 or MCF9046034.1 | -
L-proline transport in via proton symport | H+ [extracellular space] + L-Proline [extracellular space] <=> H+ [cytosol] + L-Proline [cytosol] | several | - | MCF9046235.1 or MCF9046034.1 | -
magnesium transport in/out via permease (no H+) | Mg [cytosol] <=> Mg [extracellular space] | several | 1.A.35.-.- | MCF9045588.1 or MCF9046909.1 | -
Mg2+-importing ATPase | H2O [cytosol] + ATP [cytosol] + Mg [extracellular space] => ADP [cytosol] + Phosphate [cytosol] + H+ [cytosol] + Mg [cytosol] | several | 3.6.3.2, 7.2.2.m | - | -
magnesium (Mg+2) transport in/out via proton antiport (periplasm) | 2 H+ [cytosol] + Mg [extracellular space] => 2 H+ [extracellular space] + Mg [cytosol] | several | - | - | -

Genes: MCF9045922.1, MCF9045826.1, MCF9047199.1, MCF9046218.1, MCF9046601.1, MCF9046604.1, MCF9046602.1, MCF9046603.1, MCF9045926.1, MCF9047185.1, MCF9045289.1, MCF9045856.1, MCF9045854.1, MCF9046082.1, MCF9045291.1, MCF9045893.1, MCF9047076.1, MCF9046197.1, MCF9045280.1, MCF9046712.1, MCF9046363.1, MCF9046706.1, MCF9046704.1, MCF9046821.1, MCF9046822.1, MCF9046916.1, MCF9046285.1, MCF9046336.1, MCF9046456.1, MCF9046454.1, MCF9046455.1, MCF9045237.1, MCF9047252.1, MCF9047254.1, MCF9047251.1, MCF9045745.1, MCF9046700.1, MCF9045436.1, MCF9045437.1, MCF9046713.1, MCF9046548.1, MCF9045868.1, MCF9045866.1, MCF9046550.1, MCF9046547.1, MCF9045867.1, MCF9046549.1, MCF9046371.1, MCF9045869.1, MCF9046662.1, MCF9045855.1, MCF9045290.1, MCF9046877.1, MCF9045925.1, MCF9046876.1, MCF9046878.1, MCF9046347.1, MCF9046875.1, MCF9046718.1, MCF9046720.1, MCF9046717.1, MCF9047055.1, MCF9047054.1, MCF9047053.1, MCF9047481.1, MCF9046615.1, MCF9046699.1, MCF9046759.1, MCF9045177.1, MCF9046432.1, MCF9046423.1, MCF9046434.1, MCF9046428.1, MCF9046430.1, MCF9046433.1, MCF9046426.1, MCF9046425.1, MCF9046422.1, MCF9046427.1, MCF9046431.1, MCF9046424.1, MCF9046429.1, MCF9046460.1, MCF9047099.1, MCF9046314.1, MCF9046312.1, MCF9046313.1, MCF9045766.1, MCF9046819.1, MCF9047480.1, MCF9046614.1, MCF9047479.1, MCF9046820.1, MCF9046617.1, MCF9045175.1, MCF9047006.1, MCF9047322.1, MCF9045655.1, MCF9045266.1, MCF9046393.1, MCF9046392.1, MCF9046075.1, MCF9046076.1, MCF9046077.1, MCF9047056.1, MCF9046073.1, MCF9046235.1, MCF9046034.1, MCF9046337.1, MCF9045664.1, MCF9045588.1, MCF9046909.1, MCF9045223.1, MCF9046440.1, MCF9047197.1, MCF9045887.1, MCF9047005.1, MCF9047278.1, MCF9047277.1, MCF9047279.1, MCF9046484.1, MCF9045217.1, MCF9045984.1, MCF9046190.1, MCF9047410.1

Subsystem: Transport